Cardiolipin Biosynthesis CL(20:4(5Z,8Z,11Z,14Z)/18:1(9Z)/18:2(9Z,12Z)/18:1(9Z)) (SMP0699892)

Organism: Rattus norvegicus
Category: Metabolite Pathway / Metabolic

Description
Cardiolipin (CL) is an important component of the inner mitochondrial membrane where it constitutes about 20% of the total lipid composition. It is essential for the optimal function of numerous enzymes that are involved in mitochondrial energy metabolism (Wikipedia). Cardiolipin biosynthesis occurs mainly in the mitochondria, but there also exists an alternative synthesis route for CDP-diacylglycerol that takes place in the endoplasmic reticulum. This second route may supplement this pathway. All membrane-localized enzymes are coloured dark green in the image. First, dihydroxyacetone phosphate (or glycerone phosphate) from glycolysis is used by the cytosolic enzyme glycerol-3-phosphate dehydrogenase [NAD(+)] to synthesize sn-glycerol 3-phosphate. Second, the mitochondrial outer membrane enzyme glycerol-3-phosphate acyltransferase esterifies an acyl-group to the sn-1 position of sn-glycerol 3-phosphate to form 1-acyl-sn-glycerol 3-phosphate (lysophosphatidic acid or LPA). Third, the enzyme 1-acyl-sn-glycerol-3-phosphate acyltransferase converts LPA into phosphatidic acid (PA or 1,2-diacyl-sn-glycerol 3-phosphate) by esterifying an acyl-group to the sn-2 position of the glycerol backbone. PA is then transferred to the inner mitochondrial membrane to continue cardiolipin synthesis. Fourth, magnesium-dependent phosphatidate cytidylyltransferase catalyzes the conversion of PA into CDP-diacylglycerol. Fifth, CDP-diacylglycerol--glycerol-3-phosphate 3-phosphatidyltransferase synthesizes phosphatidylglycerophosphate (PGP). Sixth, phosphatidylglycerophosphatase and protein-tyrosine phosphatase dephosphorylates PGP to form phosphatidylglycerol (PG). Last, cardiolipin synthase catalyzes the synthesis of cardiolipin by transferring a phosphatidyl group from a second CDP-diacylglycerol to PG. It requires a divalent metal cation cofactor.

References
PMID 15057822, PMID 22673903, PMID 15489334, PMID 15632090